A KEGG organism pathway
Organism: Sinorhizobium meliloti BL225C (Prokaryotes > Bacteria > Alphaproteobacteria > Sinorhizobium)
Projected from a reference pathway through KEGG orthologs, so not all of it need apply to this organism.
Only part of this genome's gene assignments is listed here.

Genes:
  SinmeB_3837: Beta-N-acetylhexosaminidase [K12373; EC 3.2.1.52]

Name of this pathway: Lysosome - Sinorhizobium meliloti BL225C
KEGG pathway smq04142
Class: Cellular Processes > Transport and catabolism
